A KEGG organism pathway
Organism: Marinomonas rhizomae (Prokaryotes > Bacteria > other Gammaproteobacteria > Marinomonas)
Projected from a reference pathway through KEGG orthologs, so not all of it need apply to this organism.
Only part of this genome's gene assignments is listed here.

Reaction sequence 1
1) Pyruvate => (S)-2-Acetolactate. (S)-2-Acetolactate + CO2 <=> 2 Pyruvate (R00226, EC 2.2.1.6). Catalysed by acetolactate synthase I/II/III large subunit: KDW99_05690; acetolactate synthase I/III small subunit: ilvN (KDW99_05695).
2) (S)-2-Acetolactate <=> 3-Hydroxy-3-methyl-2-oxobutanoic acid (R05071, EC 1.1.1.86). Catalysed by ketol-acid reductoisomerase: ilvC (KDW99_17380).
3) 3-Hydroxy-3-methyl-2-oxobutanoic acid => (R)-2,3-Dihydroxy-3-methylbutanoate. (R)-2,3-Dihydroxy-3-methylbutanoate + NADP+ <=> 3-Hydroxy-3-methyl-2-oxobutanoic acid + NADPH + H+ (R04440, EC 1.1.1.86). Catalysed by ketol-acid reductoisomerase: ilvC.
* Alternative to steps 2-3: (S)-2-Acetolactate => (R)-2,3-Dihydroxy-3-methylbutanoate. (R)-2,3-Dihydroxy-3-methylbutanoate + NADP+ <=> (S)-2-Acetolactate + NADPH + H+ (R04439, EC 1.1.1.86). Catalysed by ketol-acid reductoisomerase: ilvC.
4) (R)-2,3-Dihydroxy-3-methylbutanoate => 3-Methyl-2-oxobutanoic acid. (R)-2,3-Dihydroxy-3-methylbutanoate <=> 3-Methyl-2-oxobutanoic acid + H2O (R04441, EC 4.2.1.9). Catalysed by dihydroxy-acid dehydratase: ilvD (KDW99_03985).
5) 3-Methyl-2-oxobutanoic acid <=> L-Valine. L-Valine + 2-Oxoglutarate <=> 3-Methyl-2-oxobutanoic acid + L-Glutamate (R01214, EC 2.6.1.42). Catalysed by branched-chain amino acid aminotransferase: KDW99_13400.
6) New starting compound: 2-Oxobutanoate => (S)-2-Aceto-2-hydroxybutanoate. Pyruvate + 2-Oxobutanoate <=> (S)-2-Aceto-2-hydroxybutanoate + CO2 (R08648, EC 2.2.1.6). Catalysed by acetolactate synthase I/II/III large subunit: KDW99_05690; acetolactate synthase I/III small subunit: ilvN.
7) (S)-2-Aceto-2-hydroxybutanoate <=> (R)-3-Hydroxy-3-methyl-2-oxopentanoate (R05069, EC 1.1.1.86). Catalysed by ketol-acid reductoisomerase: ilvC.
8) (R)-3-Hydroxy-3-methyl-2-oxopentanoate => (R)-2,3-Dihydroxy-3-methylpentanoate. (R)-2,3-Dihydroxy-3-methylpentanoate + NADP+ <=> (R)-3-Hydroxy-3-methyl-2-oxopentanoate + NADPH + H+ (R05068, EC 1.1.1.86). Catalysed by ketol-acid reductoisomerase: ilvC.
9) (R)-2,3-Dihydroxy-3-methylpentanoate => (S)-3-Methyl-2-oxopentanoic acid. (R)-2,3-Dihydroxy-3-methylpentanoate <=> (S)-3-Methyl-2-oxopentanoic acid + H2O (R05070, EC 4.2.1.9). Catalysed by dihydroxy-acid dehydratase: ilvD.
10) (S)-3-Methyl-2-oxopentanoic acid <=> L-Isoleucine. L-Isoleucine + 2-Oxoglutarate <=> (S)-3-Methyl-2-oxopentanoic acid + L-Glutamate (R02199, EC 2.6.1.42). Catalysed by branched-chain amino acid aminotransferase: KDW99_13400.

Reaction sequence 2 (genes listed for only part of it)
1) L-Aspartate => 4-Phospho-L-aspartate. Reaction R00480.
2) 4-Phospho-L-aspartate => L-Aspartate 4-semialdehyde. L-Aspartate 4-semialdehyde + Orthophosphate + NADP+ <=> 4-Phospho-L-aspartate + NADPH + H+ (R02291, EC 1.2.1.11). Catalysed by aspartate-semialdehyde dehydrogenase: asd (KDW99_09470).
3) L-Aspartate 4-semialdehyde => (2S,4S)-4-Hydroxy-2,3,4,5-tetrahydrodipicolinate. L-Aspartate 4-semialdehyde + Pyruvate <=> (2S,4S)-4-Hydroxy-2,3,4,5-tetrahydrodipicolinate + H2O (R10147, EC 4.3.3.7). Catalysed by 4-hydroxy-tetrahydrodipicolinate synthase: KDW99_09730.
4) (2S,4S)-4-Hydroxy-2,3,4,5-tetrahydrodipicolinate => 2,3,4,5-Tetrahydrodipicolinate. 2,3,4,5-Tetrahydrodipicolinate + NAD+ + H2O <=> (2S,4S)-4-Hydroxy-2,3,4,5-tetrahydrodipicolinate + NADH + H+ (R04198, EC 1.17.1.8). Catalysed by 4-hydroxy-tetrahydrodipicolinate reductase: dapB (KDW99_05050). Alternatively: 2,3,4,5-Tetrahydrodipicolinate + NADP+ + H2O <=> (2S,4S)-4-Hydroxy-2,3,4,5-tetrahydrodipicolinate + NADPH + H+ (R04199, EC 1.17.1.8). Catalysed by 4-hydroxy-tetrahydrodipicolinate reductase: dapB.
5) 2,3,4,5-Tetrahydrodipicolinate => N-Succinyl-2-L-amino-6-oxoheptanedioate. Succinyl-CoA + 2,3,4,5-Tetrahydrodipicolinate + H2O <=> CoA + N-Succinyl-2-L-amino-6-oxoheptanedioate (R04365, EC 2.3.1.117). Catalysed by 2,3,4,5-tetrahydropyridine-2,6-dicarboxylate N-succinyltransferase: dapD (KDW99_05435).
6) N-Succinyl-2-L-amino-6-oxoheptanedioate => N-Succinyl-LL-2,6-diaminoheptanedioate. N-Succinyl-LL-2,6-diaminoheptanedioate + 2-Oxoglutarate <=> N-Succinyl-2-L-amino-6-oxoheptanedioate + L-Glutamate (R04475, EC 2.6.1.17). Catalysed by acetylornithine/N-succinyldiaminopimelate aminotransferase: KDW99_04830; N-succinyldiaminopimelate aminotransferase: dapC (KDW99_05440).
7) N-Succinyl-LL-2,6-diaminoheptanedioate => LL-2,6-Diaminoheptanedioate. N-Succinyl-LL-2,6-diaminoheptanedioate + H2O <=> Succinate + LL-2,6-Diaminoheptanedioate (R02734, EC 3.5.1.18). Catalysed by succinyl-diaminopimelate desuccinylase: dapE (KDW99_05420).
8) LL-2,6-Diaminoheptanedioate <=> meso-2,6-Diaminoheptanedioate (R02735, EC 5.1.1.7). Catalysed by diaminopimelate epimerase: dapF (KDW99_04760).
9) meso-2,6-Diaminoheptanedioate => L-Lysine. meso-2,6-Diaminoheptanedioate <=> L-Lysine + CO2 (R00451, EC 4.1.1.20). Catalysed by diaminopimelate decarboxylase: lysA (KDW99_04755), lysA (KDW99_11435).

Reaction sequence 3 (genes listed for only part of it)
1) 5-Phospho-alpha-D-ribose 1-diphosphate => 1-(5-Phospho-D-ribosyl)-ATP. 1-(5-Phospho-D-ribosyl)-ATP + Diphosphate <=> ATP + 5-Phospho-alpha-D-ribose 1-diphosphate (R01071, EC 2.4.2.17). Catalysed by ATP phosphoribosyltransferase regulatory subunit: KDW99_12000.
2) 1-(5-Phospho-D-ribosyl)-ATP => Phosphoribosyl-AMP. Reaction R04035.
3) Phosphoribosyl-AMP => 5-(5-Phospho-D-ribosylaminoformimino)-1-(5-phosphoribosyl)-imidazole-4-carboxamide. Phosphoribosyl-AMP + H2O <=> 5-(5-Phospho-D-ribosylaminoformimino)-1-(5-phosphoribosyl)-imidazole-4-carboxamide (R04037, EC 3.5.4.19). Catalysed by phosphoribosyl-AMP cyclohydrolase: hisI (KDW99_08645).
4) 5-(5-Phospho-D-ribosylaminoformimino)-1-(5-phosphoribosyl)-imidazole-4-carboxamide <=> N-(5'-Phospho-D-1'-ribulosylformimino)-5-amino-1-(5''-phospho-D-ribosyl)-4-imidazolecarboxamide (R04640, EC 5.3.1.16). Catalysed by phosphoribosylformimino-5-aminoimidazole carboxamide ribotide isomerase: hisA (KDW99_06505).
5) N-(5'-Phospho-D-1'-ribulosylformimino)-5-amino-1-(5''-phospho-D-ribosyl)-4-imidazolecarboxamide => D-erythro-1-(Imidazol-4-yl)glycerol 3-phosphate. N-(5'-Phospho-D-1'-ribulosylformimino)-5-amino-1-(5''-phospho-D-ribosyl)-4-imidazolecarboxamide + L-Glutamine <=> D-erythro-1-(Imidazol-4-yl)glycerol 3-phosphate + 1-(5'-Phosphoribosyl)-5-amino-4-imidazolecarboxamide + L-Glutamate (R04558, EC 4.3.2.10). Catalysed by imidazole glycerol-phosphate synthase subunit HisF: hisF (KDW99_03060); imidazole glycerol-phosphate synthase subunit HisH: hisH (KDW99_03065).
6) D-erythro-1-(Imidazol-4-yl)glycerol 3-phosphate => 3-(Imidazol-4-yl)-2-oxopropyl phosphate. D-erythro-1-(Imidazol-4-yl)glycerol 3-phosphate <=> 3-(Imidazol-4-yl)-2-oxopropyl phosphate + H2O (R03457, EC 4.2.1.19). Catalysed by imidazoleglycerol-phosphate dehydratase: hisB (KDW99_03070).
7) 3-(Imidazol-4-yl)-2-oxopropyl phosphate => L-Histidinol phosphate. L-Histidinol phosphate + 2-Oxoglutarate <=> 3-(Imidazol-4-yl)-2-oxopropyl phosphate + L-Glutamate (R03243, EC 2.6.1.9). Catalysed by histidinol-phosphate aminotransferase: KDW99_04955.
8) L-Histidinol phosphate => L-Histidinol. Reaction R03013.
9) L-Histidinol => L-Histidinal. L-Histidinol + NAD+ <=> L-Histidinal + NADH + H+ (R03012, EC 1.1.1.23). Catalysed by histidinol dehydrogenase: hisD (KDW99_09240).
10) L-Histidinal => L-Histidine. L-Histidinal + H2O + NAD+ <=> L-Histidine + NADH + H+ (R01163, EC 1.1.1.23). Catalysed by histidinol dehydrogenase: hisD.

Reaction sequence 4
1) L-Glutamate => N-Acetyl-L-glutamate. Acetyl-CoA + L-Glutamate <=> CoA + N-Acetyl-L-glutamate (R00259, EC 2.3.1.1). Catalysed by glutamate N-acetyltransferase / amino-acid N-acetyltransferase: argJ (KDW99_11890); amino-acid N-acetyltransferase: argA (KDW99_04785); N-acetylglutamate synthase: KDW99_13490.
2) N-Acetyl-L-glutamate => N-Acetyl-L-glutamate 5-phosphate. ATP + N-Acetyl-L-glutamate <=> ADP + N-Acetyl-L-glutamate 5-phosphate (R02649, EC 2.7.2.8). Catalysed by acetylglutamate kinase: argB (KDW99_02700).
3) N-Acetyl-L-glutamate 5-phosphate => N-Acetyl-L-glutamate 5-semialdehyde. N-Acetyl-L-glutamate 5-semialdehyde + Orthophosphate + NADP+ <=> N-Acetyl-L-glutamate 5-phosphate + NADPH + H+ (R03443, EC 1.2.1.38). Catalysed by N-acetyl-gamma-glutamyl-phosphate reductase: argC (KDW99_06455).
4) N-Acetyl-L-glutamate 5-semialdehyde => N-Acetylornithine. N-Acetylornithine + 2-Oxoglutarate <=> N-Acetyl-L-glutamate 5-semialdehyde + L-Glutamate (R02283, EC 2.6.1.11). Catalysed by acetylornithine/N-succinyldiaminopimelate aminotransferase: KDW99_04830.
5) N-Acetylornithine => L-Ornithine. N-Acetylornithine + H2O <=> Acetate + L-Ornithine (R00669, EC 3.5.1.16). Catalysed by acetylornithine deacetylase: argE (KDW99_04790). Alternatively: N-Acetylornithine + L-Glutamate <=> L-Ornithine + N-Acetyl-L-glutamate (R02282, EC 2.3.1.35). Catalysed by glutamate N-acetyltransferase / amino-acid N-acetyltransferase: argJ.

Reaction sequence 5 (genes listed for only part of it)
1) Phosphoenolpyruvate + D-Erythrose 4-phosphate => 2-Dehydro-3-deoxy-D-arabino-heptonate 7-phosphate. Reaction R01826.
2) 2-Dehydro-3-deoxy-D-arabino-heptonate 7-phosphate => 3-Dehydroquinate. 2-Dehydro-3-deoxy-D-arabino-heptonate 7-phosphate <=> 3-Dehydroquinate + Orthophosphate (R03083, EC 4.2.3.4). Catalysed by 3-dehydroquinate synthase: aroB (KDW99_18745).
3) 3-Dehydroquinate => 3-Dehydroshikimate. 3-Dehydroquinate <=> 3-Dehydroshikimate + H2O (R03084, EC 4.2.1.10). Catalysed by 3-dehydroquinate dehydratase II: aroQ (KDW99_17775).
4) 3-Dehydroshikimate => Shikimate. Shikimate + NADP+ <=> 3-Dehydroshikimate + NADPH + H+ (R02413, EC 1.1.1.25). Catalysed by shikimate dehydrogenase: aroE (KDW99_00285).
5) Shikimate => Shikimate 3-phosphate. Reaction R02412.
6) Shikimate 3-phosphate => 5-O-(1-Carboxyvinyl)-3-phosphoshikimate. Phosphoenolpyruvate + Shikimate 3-phosphate <=> Orthophosphate + 5-O-(1-Carboxyvinyl)-3-phosphoshikimate (R03460, EC 2.5.1.19). Catalysed by 3-phosphoshikimate 1-carboxyvinyltransferase: aroA (KDW99_10965).
7) 5-O-(1-Carboxyvinyl)-3-phosphoshikimate => Chorismate. 5-O-(1-Carboxyvinyl)-3-phosphoshikimate <=> Chorismate + Orthophosphate (R01714, EC 4.2.3.5). Catalysed by chorismate synthase: aroC (KDW99_10265).

Reaction sequence 6 (genes listed for only part of it)
1) Glycerone phosphate <=> D-Glyceraldehyde 3-phosphate. D-Glyceraldehyde 3-phosphate <=> Glycerone phosphate (R01015, EC 5.3.1.1). Catalysed by triosephosphate isomerase (TIM): tpiA (KDW99_16515).
2) D-Glyceraldehyde 3-phosphate <=> 3-Phospho-D-glyceroyl phosphate. D-Glyceraldehyde 3-phosphate + Orthophosphate + NAD+ <=> 3-Phospho-D-glyceroyl phosphate + NADH + H+ (R01061, EC 1.2.1.12). Catalysed by glyceraldehyde 3-phosphate dehydrogenase (phosphorylating): KDW99_17940.
3) 3-Phospho-D-glyceroyl phosphate <=> 3-Phospho-D-glycerate. Reaction R01512.
4) 3-Phospho-D-glycerate <=> 2-Phospho-D-glycerate. 2-Phospho-D-glycerate <=> 3-Phospho-D-glycerate (R01518, EC 5.4.2.12). Catalysed by 2,3-bisphosphoglycerate-independent phosphoglycerate mutase: gpmI (KDW99_17565).
5) 2-Phospho-D-glycerate <=> Phosphoenolpyruvate. 2-Phospho-D-glycerate <=> Phosphoenolpyruvate + H2O (R00658, EC 4.2.1.11). Catalysed by enolase 1/2/3: eno (KDW99_05590).
6) Phosphoenolpyruvate => Pyruvate. ATP + Pyruvate <=> ADP + Phosphoenolpyruvate (R00200, EC 2.7.1.40). Catalysed by pyruvate kinase: pyk (KDW99_04395).

Reaction sequence 7
1) D-Fructose 6-phosphate + D-Glyceraldehyde 3-phosphate <=> D-Erythrose 4-phosphate + D-Xylulose 5-phosphate (R01067, EC 2.2.1.1). Catalysed by transketolase: tkt (KDW99_19635).
2) D-Erythrose 4-phosphate + D-Fructose 6-phosphate <=> Sedoheptulose 7-phosphate + D-Glyceraldehyde 3-phosphate. Sedoheptulose 7-phosphate + D-Glyceraldehyde 3-phosphate <=> D-Erythrose 4-phosphate + D-Fructose 6-phosphate (R08575, EC 2.2.1.2). Catalysed by transaldolase: tal (KDW99_08725).
3) Sedoheptulose 7-phosphate + D-Glyceraldehyde 3-phosphate <=> D-Ribose 5-phosphate + D-Xylulose 5-phosphate (R01641, EC 2.2.1.1). Catalysed by transketolase: tkt.
4) D-Xylulose 5-phosphate <=> D-Ribulose 5-phosphate. D-Ribulose 5-phosphate <=> D-Xylulose 5-phosphate (R01529, EC 5.1.3.1). Catalysed by ribulose-phosphate 3-epimerase: rpe (KDW99_16340).
5) D-Ribulose 5-phosphate <=> D-Ribose 5-phosphate. D-Ribose 5-phosphate <=> D-Ribulose 5-phosphate (R01056, EC 5.3.1.6). Catalysed by ribose 5-phosphate isomerase A: rpiA (KDW99_18845).

Reaction sequence 8
1) 3-Phospho-D-glycerate <=> 3-Phosphonooxypyruvate. 3-Phospho-D-glycerate + NAD+ <=> 3-Phosphonooxypyruvate + NADH + H+ (R01513, EC 1.1.1.95). Catalysed by D-3-phosphoglycerate dehydrogenase / 2-oxoglutarate reductase: serA (KDW99_19585).
2) 3-Phosphonooxypyruvate <=> O-Phospho-L-serine. O-Phospho-L-serine + 2-Oxoglutarate <=> 3-Phosphonooxypyruvate + L-Glutamate (R04173, EC 2.6.1.52). Catalysed by phosphoserine aminotransferase: serC (KDW99_07040).
3) O-Phospho-L-serine => L-Serine. O-Phospho-L-serine + H2O <=> L-Serine + Orthophosphate (R00582, EC 3.1.3.3). Catalysed by phosphoserine phosphatase: serB (KDW99_05645).

Reaction sequence 9 (genes listed for only part of it)
1) Chorismate => Anthranilate. Reaction R00985 or R00986.
2) Anthranilate => N-(5-Phospho-D-ribosyl)anthranilate. N-(5-Phospho-D-ribosyl)anthranilate + Diphosphate <=> Anthranilate + 5-Phospho-alpha-D-ribose 1-diphosphate (R01073, EC 2.4.2.18). Catalysed by anthranilate phosphoribosyltransferase: trpD (KDW99_16315).
3) N-(5-Phospho-D-ribosyl)anthranilate => 1-(2-Carboxyphenylamino)-1-deoxy-D-ribulose 5-phosphate. Reaction R03509.
4) 1-(2-Carboxyphenylamino)-1-deoxy-D-ribulose 5-phosphate => Indoleglycerol phosphate. 1-(2-Carboxyphenylamino)-1-deoxy-D-ribulose 5-phosphate <=> Indoleglycerol phosphate + CO2 + H2O (R03508, EC 4.1.1.48). Catalysed by indole-3-glycerol phosphate synthase: trpC (KDW99_16310).
5) Indoleglycerol phosphate => L-Tryptophan. L-Serine + Indoleglycerol phosphate <=> L-Tryptophan + D-Glyceraldehyde 3-phosphate + H2O (R02722, EC 4.2.1.20). Catalysed by tryptophan synthase alpha chain: trpA (KDW99_11215), trpA (KDW99_12875); tryptophan synthase beta chain: trpB (KDW99_11220), trpB (KDW99_12870).

Reaction sequence 10
1) Chorismate <=> Prephenate (R01715, EC 5.4.99.5). Catalysed by chorismate mutase / prephenate dehydratase: pheA (KDW99_07045).
2) Prephenate => Phenylpyruvate. Prephenate <=> Phenylpyruvate + H2O + CO2 (R01373, EC 4.2.1.51). Catalysed by chorismate mutase / prephenate dehydratase: pheA.
3) Phenylpyruvate => L-Phenylalanine. L-Phenylalanine + 2-Oxoglutarate <=> Phenylpyruvate + L-Glutamate (R00694, EC 2.6.1.1, 2.6.1.9). Catalysed by aspartate aminotransferase: KDW99_16060; histidinol-phosphate aminotransferase: KDW99_04955.

Reaction sequence 11
1) Oxaloacetate + Acetyl-CoA => Citrate. Citrate + CoA <=> Acetyl-CoA + H2O + Oxaloacetate (R00351, EC 2.3.3.1, 2.3.3.5). Catalysed by citrate synthase: gltA (KDW99_07310); 2-methylcitrate synthase: prpC (KDW99_04280).
2) Citrate => Isocitrate. Citrate <=> cis-Aconitate + H2O (R01325, EC 4.2.1.3). Catalysed by aconitate hydratase A / 2-methylisocitrate dehydratase: acnA (KDW99_08300), acnA (KDW99_14275). Then: Isocitrate <=> cis-Aconitate + H2O (R01900, EC 4.2.1.3). Catalysed by aconitate hydratase A / 2-methylisocitrate dehydratase: acnA. Alternatively: Citrate <=> Isocitrate (R01324, EC 4.2.1.3). Catalysed by aconitate hydratase A / 2-methylisocitrate dehydratase: acnA.
3) Isocitrate => 2-Oxoglutarate. Isocitrate + NADP+ <=> Oxalosuccinate + NADPH + H+ (R01899, EC 1.1.1.42). Catalysed by isocitrate dehydrogenase: KDW99_14815. Then: Oxalosuccinate <=> 2-Oxoglutarate + CO2 (R00268, EC 1.1.1.42). Catalysed by isocitrate dehydrogenase: KDW99_14815. Alternatively: Isocitrate + NADP+ <=> 2-Oxoglutarate + CO2 + NADPH + H+ (R00267, EC 1.1.1.42). Catalysed by isocitrate dehydrogenase: KDW99_14815.

Reaction sequence 12
1) Carbamoyl phosphate + L-Ornithine => L-Citrulline. Carbamoyl phosphate + L-Ornithine <=> Orthophosphate + L-Citrulline (R01398, EC 2.1.3.3). Catalysed by ornithine carbamoyltransferase: argF (KDW99_15310).
2) L-Citrulline + L-Aspartate => N-(L-Arginino)succinate. ATP + L-Citrulline + L-Aspartate <=> AMP + Diphosphate + N-(L-Arginino)succinate (R01954, EC 6.3.4.5). Catalysed by argininosuccinate synthase: KDW99_13795.
3) N-(L-Arginino)succinate => L-Arginine + Fumarate. N-(L-Arginino)succinate <=> Fumarate + L-Arginine (R01086, EC 4.3.2.1). Catalysed by argininosuccinate lyase: argH (KDW99_04740).

Reaction sequence 13
1) L-Serine => O-Acetyl-L-serine. L-Serine + Acetyl-CoA <=> O-Acetyl-L-serine + CoA (R00586, EC 2.3.1.30). Catalysed by serine O-acetyltransferase: cysE (KDW99_15380).
2) O-Acetyl-L-serine + Hydrogen sulfide => L-Cysteine. O-Acetyl-L-serine + Hydrogen sulfide <=> L-Cysteine + Acetate (R00897, EC 2.5.1.47). Catalysed by cysteine synthase: cysK (KDW99_09085).

Reaction sequence 14 (genes listed for only part of it)
1) Pyruvate => (R)-2-Methylmalate. Reaction R07399.
2) (R)-2-Methylmalate => 2-Methylmaleate. (R)-2-Methylmalate <=> 2-Methylmaleate + H2O (R03896, EC 4.2.1.35). Catalysed by 3-isopropylmalate/(R)-2-methylmalate dehydratase large subunit: leuC (KDW99_09455); 3-isopropylmalate/(R)-2-methylmalate dehydratase small subunit: leuD (KDW99_09460).
3) 2-Methylmaleate => D-erythro-3-Methylmalate. 2-Methylmaleate + H2O <=> D-erythro-3-Methylmalate (R03898, EC 4.2.1.35). Catalysed by 3-isopropylmalate/(R)-2-methylmalate dehydratase large subunit: leuC; 3-isopropylmalate/(R)-2-methylmalate dehydratase small subunit: leuD.
4) D-erythro-3-Methylmalate => 2-Oxobutanoate. 2-Oxobutanoate + CO2 + NADH + H+ <=> D-erythro-3-Methylmalate + NAD+ (R00994, EC 1.1.1.85). Catalysed by 3-isopropylmalate dehydrogenase: leuB (KDW99_09465).

Reaction sequence 15 (genes listed for only part of it)
1) L-Methionine => S-Adenosyl-L-methionine. Orthophosphate + Diphosphate + S-Adenosyl-L-methionine <=> ATP + L-Methionine + H2O (R00177, EC 2.5.1.6). Catalysed by S-adenosylmethionine synthetase: metK (KDW99_19640).
2) S-Adenosyl-L-methionine => S-Adenosyl-L-homocysteine. Reaction R10404.
3) S-Adenosyl-L-homocysteine => S-Ribosyl-L-homocysteine. S-Adenosyl-L-homocysteine + H2O <=> S-Ribosyl-L-homocysteine + Adenine (R00194, EC 3.2.2.9). Catalysed by adenosylhomocysteine nucleosidase: mtnN (KDW99_19600).
4) S-Ribosyl-L-homocysteine => L-Homocysteine. S-Ribosyl-L-homocysteine <=> (S)-4,5-Dihydroxypentane-2,3-dione + L-Homocysteine (R01291, EC 4.4.1.21). Catalysed by S-ribosylhomocysteine lyase: luxS (KDW99_05715).
5) L-Homocysteine => L-Cystathionine. Reaction R10305.
6) L-Cystathionine => L-Cysteine. Reaction R01001.

Further reactions
* L-Homoserine => O-Succinyl-L-homoserine. Succinyl-CoA + L-Homoserine <=> CoA + O-Succinyl-L-homoserine (R01777, EC 2.3.1.46). Catalysed by homoserine O-acetyltransferase/O-succinyltransferase: KDW99_19700.
* L-Cystathionine => L-Homocysteine. L-Cystathionine + H2O <=> L-Homocysteine + Ammonia + Pyruvate (R01286, EC 4.4.1.13). Catalysed by cysteine-S-conjugate beta-lyase: KDW99_15905.
* L-Homocysteine => L-Methionine. 5-Methyltetrahydrofolate + L-Homocysteine <=> Tetrahydrofolate + L-Methionine (R00946, EC 2.1.1.13). Catalysed by 5-methyltetrahydrofolate--homocysteine methyltransferase: metH (KDW99_09870).
* N-Acetyl-L-citrulline => L-Citrulline. N-Acetyl-L-citrulline + H2O <=> Acetate + L-Citrulline (R09107, EC 3.5.1.16). Catalysed by acetylornithine deacetylase: argE.
* L-Threonine => 2-Oxobutanoate. L-Threonine <=> 2-Oxobutanoate + Ammonia (R00996, EC 4.3.1.19). Catalysed by threonine dehydratase: ilvA (KDW99_18840).
* D-Fructose 1,6-bisphosphate <=> D-Glyceraldehyde 3-phosphate. D-Fructose 1,6-bisphosphate <=> Glycerone phosphate + D-Glyceraldehyde 3-phosphate (R01068, EC 4.1.2.13). Catalysed by fructose-bisphosphate aldolase, class II: fba (KDW99_19620).
* 3-(4-Hydroxyphenyl)pyruvate => L-Tyrosine. L-Tyrosine + 2-Oxoglutarate <=> 3-(4-Hydroxyphenyl)pyruvate + L-Glutamate (R00734, EC 2.6.1.1, 2.6.1.9). Catalysed by aspartate aminotransferase: KDW99_16060; histidinol-phosphate aminotransferase: KDW99_04955.
* L-Arogenate => L-Phenylalanine. L-Arogenate <=> L-Phenylalanine + H2O + CO2 (R00691, EC 4.2.1.51). Catalysed by chorismate mutase / prephenate dehydratase: pheA.
* D-Ribose 5-phosphate => 5-Phospho-alpha-D-ribose 1-diphosphate. ATP + D-Ribose 5-phosphate <=> AMP + 5-Phospho-alpha-D-ribose 1-diphosphate (R01049, EC 2.7.6.1). Catalysed by ribose-phosphate pyrophosphokinase: KDW99_04665.
* L-Aspartate 4-semialdehyde => L-2,4-Diaminobutanoate. L-Glutamate + L-Aspartate 4-semialdehyde <=> 2-Oxoglutarate + L-2,4-Diaminobutanoate (R06977, EC 2.6.1.76). Catalysed by diaminobutyrate-2-oxoglutarate transaminase: KDW99_08565.
* Pyruvate => Oxaloacetate. ATP + Pyruvate + HCO3- <=> ADP + Orthophosphate + Oxaloacetate (R00344, EC 6.4.1.1). Catalysed by pyruvate carboxylase subunit B: oadA (KDW99_17820).
* 3-Methyl-2-oxobutanoic acid => alpha-Isopropylmalate. alpha-Isopropylmalate + CoA <=> Acetyl-CoA + 3-Methyl-2-oxobutanoic acid + H2O (R01213, EC 2.3.3.13). Catalysed by 2-isopropylmalate synthase: leuA (KDW99_11300).
* alpha-Isopropylmalate => (2R,3S)-3-Isopropylmalate. (2R,3S)-3-Isopropylmalate <=> alpha-Isopropylmalate (R10170, EC 4.2.1.33). Catalysed by 3-isopropylmalate/(R)-2-methylmalate dehydratase large subunit: leuC; 3-isopropylmalate/(R)-2-methylmalate dehydratase small subunit: leuD.
* (2R,3S)-3-Isopropylmalate => 4-Methyl-2-oxopentanoate. (2R,3S)-3-Isopropylmalate + NAD+ <=> 4-Methyl-2-oxopentanoate + CO2 + NADH + H+ (R10052, EC 1.1.1.85). Catalysed by 3-isopropylmalate dehydrogenase: leuB.
* L-Aspartate <=> Oxaloacetate. L-Aspartate + 2-Oxoglutarate <=> Oxaloacetate + L-Glutamate (R00355, EC 2.6.1.1). Catalysed by aspartate aminotransferase: KDW99_16060.
* L-Glutamate => L-Glutamine. ATP + L-Glutamate + Ammonia <=> ADP + Orthophosphate + L-Glutamine (R00253, EC 6.3.1.2). Catalysed by glutamine synthetase: KDW99_00055, KDW99_15930, glnA (KDW99_17500).
* L-Glutamine => L-Glutamate. 2 L-Glutamate + NADP+ <=> L-Glutamine + 2-Oxoglutarate + NADPH + H+ (R00114, EC 1.4.1.13). Catalysed by glutamate synthase (NADPH) large chain: gltB (KDW99_18735).
* L-Serine => Pyruvate. L-Serine <=> Pyruvate + Ammonia (R00220, EC 4.3.1.19). Catalysed by threonine dehydratase: ilvA.
* 2-Oxoglutarate <=> L-Glutamate. L-Alanine + 2-Oxoglutarate <=> Pyruvate + L-Glutamate (R00258, EC 2.6.1.2). Catalysed by alanine-synthesizing transaminase: KDW99_10430.
* O-Phospho-L-serine => L-Cysteine. O-Phospho-L-serine + Hydrogen sulfide <=> L-Cysteine + Orthophosphate (R07274, EC 2.5.1.47). Catalysed by cysteine synthase: cysK.
* O-Acetyl-L-serine => S-Sulfo-L-cysteine. O-Acetyl-L-serine + Thiosulfate <=> S-Sulfo-L-cysteine + Acetate (R03132, EC 2.5.1.144). Catalysed by S-sulfo-L-cysteine synthase (O-acetyl-L-serine-dependent): cysM (KDW99_05345).
* L-Histidinol => L-Histidine. L-Histidinol + 2 NAD+ + H2O <=> L-Histidine + 2 NADH + 2 H+ (R01158, EC 1.1.1.23). Catalysed by histidinol dehydrogenase: hisD.
* L-Leucine <=> 4-Methyl-2-oxopentanoate. L-Leucine + 2-Oxoglutarate <=> 4-Methyl-2-oxopentanoate + L-Glutamate (R01090, EC 2.6.1.42). Catalysed by branched-chain amino acid aminotransferase: KDW99_13400.

Name of this pathway: Biosynthesis of amino acids - Marinomonas rhizomae
KEGG pathway mrhi01230
Class: Pathway map

This map presents a modular architecture of the biosynthesis pathways of twenty amino acids, which may be viewed as consisting of the core part and its extensions. The core part is the KEGG module for conversion of three-carbon compounds from glyceraldehyde-3P to pyruvate, together with the pathways around serine and glycine. This KEGG module is the most conserved one in the KEGG MODULE database and is found in almost all the completely sequenced genomes. The extensions are the pathways containing the reaction modules RM001, RM033, RM032, and RM002 for biosynthesis of branched-chain amino acids (left) and basic amino acids (bottom), and the pathways for biosynthesis of histidine and aromatic amino acids (top right). It is interesting to note that the so-called essential amino acids that cannot be synthesized in human and other organisms generally appear in these extensions. Furthermore, the bottom extension of basic amino acids appears to be most divergent containing multiple pathways for lysine biosynthesis and multiple gene sets for arginine biosynthesis.

Modules complete in this genome
* Valine/isoleucine biosynthesis, pyruvate => valine / 2-oxobutanoate => isoleucine (M00019)
* Serine biosynthesis, glycerate-3P => serine (M00020)
* Cysteine biosynthesis, serine => cysteine (M00021)
* Shikimate pathway, phosphoenolpyruvate + erythrose-4P => chorismate (M00022)
* Tryptophan biosynthesis, chorismate => tryptophan (M00023)
* Phenylalanine biosynthesis, chorismate => phenylpyruvate => phenylalanine (M00024)
* Histidine biosynthesis, PRPP => histidine (M00026)
* Ornithine biosynthesis, glutamate => ornithine (M00028)
* Ectoine biosynthesis, aspartate => ectoine (M00033)
* Citrate cycle, first carbon oxidation, oxaloacetate => 2-oxoglutarate (M00010)
* Glycolysis, core module involving three-carbon compounds (M00002)
* PRPP biosynthesis, ribose-5P => PRPP (M00005)
* Pentose phosphate pathway, non-oxidative phase, fructose-6P => ribose-5P (M00007)
* Lysine biosynthesis, succinyl-DAP pathway, aspartate => lysine (M00016)
* Isoleucine biosynthesis, threonine => 2-oxobutanoate => isoleucine (M00570)
* Leucine biosynthesis, 2-oxoisovalerate => 2-oxoisocaproate (M00432)
* Arginine biosynthesis, ornithine => arginine (M00844)
